One subsystem of 100176.0 (lanl/friendlyNets), a genome-scale metabolic model of Papillibacter cinnamivorans: 61 reactions and 33 genes.
The model file names no subsystems; reactions are grouped by the subsystem or pathway that their identifiers have in BiGG, VMH, KEGG or MetaCyc, so a group may be only a fragment of its pathway.

1. ATP:CMP phosphotransferase, EC 2.7.4.14, 2.7.4.25
   ATP + CMP + H+ ⇌ ADP + CDP  (cytosol)
   Genes: SMC39940.1

2. ATP:dCMP phosphotransferase, EC 2.7.4.14, 2.7.4.25
   dCMP + ATP + H+ ⇌ dCDP + ADP  (cytosol)
   Genes: SMC39940.1

3. dCTP:cytidine 5'-phosphotransferase, EC 2.7.1.48
   dCTP + Cytidine ⇌ CMP + H+ + dCDP  (cytosol)
   Genes: SMC54144.1 or SMC55329.1

4. dCTP:uridine 5'-phosphotransferase, EC 2.7.1.48
   Uridine + dCTP ⇌ H+ + UMP + dCDP  (cytosol)
   Genes: SMC54144.1 or SMC55329.1

5. dATP:uridine 5'-phosphotransferase, EC 2.7.1.48
   dATP + Uridine ⇌ dADP + H+ + UMP  (cytosol)
   Genes: SMC54144.1 or SMC55329.1

6. Uridine 5'-monophosphate phosphohydrolase, EC 3.1.3.5
   H2O + UMP → Phosphate + Uridine  (cytosol)
   Genes: SMC37747.1 or SMC86813.1

7. dTTP:uridine 5'-phosphotransferase, EC 2.7.1.48
   Uridine + TTP → H+ + UMP + dTDP  (cytosol)
   Genes: SMC54144.1 or SMC55329.1

8. dGTP:uridine 5'-phosphotransferase, EC 2.7.1.48
   dGTP + Uridine ⇌ H+ + UMP + dGDP  (cytosol)
   Genes: SMC54144.1 or SMC55329.1

9. ATP:UMP phosphotransferase, EC 2.7.4.14, 2.7.4.22, 2.7.4.4
   ATP + H+ + UMP ⇌ ADP + UDP  (cytosol)
   Genes: SMC37046.1

10. dUTP:uridine 5'-phosphotransferase, EC 2.7.1.48
   Uridine + dUTP ⇌ H+ + UMP + dUDP  (cytosol)
   Genes: SMC54144.1 or SMC55329.1

11. ITP:uridine 5'-phosphotransferase, EC 2.7.1.48
   ITP + Uridine ⇌ H+ + IDP + UMP  (cytosol)
   Genes: SMC54144.1

12. ITP:cytidine 5'-phosphotransferase, EC 2.7.1.48
   ITP + Cytidine ⇌ IDP + CMP + H+  (cytosol)
   Genes: SMC54144.1

13. dUTP:cytidine 5'-phosphotransferase, EC 2.7.1.48
   dUTP + Cytidine ⇌ dUDP + CMP + H+  (cytosol)
   Genes: SMC54144.1 or SMC55329.1

14. ATP:dUMP phosphotransferase, EC 2.7.4.4, 2.7.4.9
   ATP + H+ + dUMP ⇌ ADP + dUDP  (cytosol)
   Genes: SMC47841.1

15. dGTP:cytidine 5'-phosphotransferase, EC 2.7.1.48
   dGTP + Cytidine ⇌ CMP + H+ + dGDP  (cytosol)
   Genes: SMC54144.1 or SMC55329.1

16. ATP:dTMP phosphotransferase, EC 2.7.4.12, 2.7.4.13, 2.7.4.9
   ATP + H+ + dTMP ⇌ ADP + dTDP  (cytosol)
   Genes: SMC47841.1

17. ATP:dTDP phosphotransferase, EC 2.7.4.6
   ATP + dTDP → ADP + TTP  (cytosol)

18. dTTP:cytidine 5'-phosphotransferase, EC 2.7.1.48
   TTP + Cytidine → CMP + H+ + dTDP  (cytosol)
   Genes: SMC54144.1 or SMC55329.1

19. UTP:uridine 5'-phosphotransferase, EC 2.7.1.48
   UTP + Uridine → UDP + H+ + UMP  (cytosol)
   Genes: SMC54144.1 or SMC55329.1

20. Uridine:phosphate alpha-D-ribosyltransferase, EC 2.4.2.2, 2.4.2.3
   Phosphate + Uridine ⇌ Uracil + Ribose 1-phosphate  (cytosol)
   Genes: SMC77484.1

21. 5,6-Dihydrouracil:NAD+ oxidoreductase, EC 1.3.1.1
   Hydrouracil + NAD ⇌ Uracil + NADH + H+  (cytosol)
   Genes: SMC64280.1

22. uracil hydro-lyase (adding D-ribose 5-phosphate;pseudouridine-5'-phosphate-forming), EC 3.2.-.-, 4.2.1.70
   ribose-5-phosphate + Uracil → Pseudouridine 5'-phosphate + H2O  (cytosol)
   Genes: SMC56241.1

23. UMP:diphosphate phospho-alpha-D-ribosyltransferase, EC 2.4.2.9
   Uracil + PRPP → PPi + H+ + UMP  (cytosol)
   Genes: SMC36141.1

24. deoxyuridine:orthophosphate 2-deoxy-D-ribosyltransferase, EC 2.4.2.1, 2.4.2.23, 2.4.2.3
   Phosphate + Deoxyuridine ⇌ Uracil + deoxyribose-1-phosphate  (cytosol)
   Genes: SMC54657.1

25. GTP:uridine 5'-phosphotransferase, EC 2.7.1.48
   GTP + Uridine → GDP + H+ + UMP  (cytosol)
   Genes: SMC54144.1

26. ATP:uridine 5'-phosphotransferase, EC 2.7.1.48
   ATP + Uridine → ADP + H+ + UMP  (cytosol)
   Genes: SMC54144.1

27. dATP:cytidine 5'-phosphotransferase, EC 2.7.1.48
   dATP + Cytidine ⇌ CMP + H+ + dADP  (cytosol)
   Genes: SMC54144.1 or SMC55329.1

28. 2'-Deoxycytidine 5'-monophosphate phosphohydrolase, EC 3.1.3.-, 3.1.3.5
   H2O + dCMP → Deoxycytidine + Phosphate  (cytosol)
   Genes: SMC86813.1 or SMC37747.1

29. Deoxycytidine aminohydrolase, EC 3.5.4.14, 3.5.4.5
   H2O + H+ + Deoxycytidine → NH3 + Deoxyuridine  (cytosol)
   Genes: SMC71598.1

30. ATP:deoxyuridine 5'-phosphotransferase, EC 2.7.1.21
   Deoxyuridine + ATP → ADP + H+ + dUMP  (cytosol)
   Genes: SMC56168.1

31. 2'-Deoxyuridine 5'-monophosphate phosphohydrolase, EC 3.1.3.5
   H2O + dUMP → Phosphate + Deoxyuridine  (cytosol)
   Genes: SMC37747.1 or SMC86813.1

32. 5,10-Methylenetetrahydrofolate:dUMP C-methyltransferase, EC 2.1.1.45
   5-10-Methylenetetrahydrofolate + dUMP → dTMP + Dihydrofolate  (cytosol)
   Genes: SMC71949.1

33. Thymidylate 5'-phosphohydrolase, EC 3.1.3.35, 3.1.3.5
   dTMP + H2O → Thymidine + Phosphate  (cytosol)
   Genes: SMC37747.1 or SMC86813.1

34. ATP:thymidine 5'-phosphotransferase, EC 2.7.1.21
   ATP + Thymidine → ADP + H+ + dTMP  (cytosol)
   Genes: SMC56168.1

35. dCMP aminohydrolase, EC 3.5.4.12
   H2O + H+ + dCMP → dUMP + NH3  (cytosol)
   Genes: SMC72972.1

36. (S)-Dihydroorotate amidohydrolase, EC 3.5.2.3
   S-Dihydroorotate + H2O ⇌ N-Carbamoyl-L-aspartate + H+  (cytosol)
   Genes: SMC77348.1

37. Cytidine-5'-monophosphate phosphohydrolase, EC 3.1.3.5, 3.1.3.91
   H2O + CMP → Phosphate + Cytidine  (cytosol)
   Genes: SMC86813.1 or SMC37747.1

38. GTP:cytidine 5'-phosphotransferase, EC 2.7.1.-, 2.7.1.48
   GTP + Cytidine → GDP + CMP + H+  (cytosol)
   Genes: SMC54144.1

39. ATP:cytidine 5'-phosphotransferase, EC 2.7.1.-, 2.7.1.213, 2.7.1.48
   ATP + Cytidine → ADP + CMP + H+  (cytosol)
   Genes: SMC54144.1

40. UTP:cytidine 5'-phosphotransferase, EC 2.7.1.48
   UTP + Cytidine → UDP + CMP + H+  (cytosol)
   Genes: SMC54144.1

41. Cytidine aminohydrolase, EC 3.5.4.5
   H2O + H+ + Cytidine → NH3 + Uridine  (cytosol)
   Genes: SMC71598.1

42. hydrogen-carbonate:L-glutamine amido-ligase (ADP-forming, carbamate-phosphorylating), EC 6.3.5.5
   H2O + 2 ATP + L-Glutamine + H2CO3 → 2 ADP + Phosphate + L-Glutamate + 2 H+ + Carbamoylphosphate  (cytosol)
   Genes: SMC87662.1 and SMC87666.1

43. Carbamoyl-phosphate:L-aspartate carbamoyltransferase, EC 2.1.3.2
   L-Aspartate + Carbamoylphosphate → Phosphate + H+ + N-Carbamoyl-L-aspartate  (cytosol)
   Genes: SMC60761.1

44. (S)-dihydroorotate:NAD+ oxidoreductase, EC 1.3.1.14, 1.3.3.2
   NAD + S-Dihydroorotate ⇌ NADH + H+ + Orotate  (cytosol)
   Genes: SMC77369.1 or SMC77374.1

45. Orotidine-5'-phosphate:diphosphate phospho-alpha-D-ribosyl-transferase, EC 2.4.2.10
   Orotate + PRPP → PPi + H+ + Orotidylic acid  (cytosol)
   Genes: SMC42070.1

46. orotidine-5'-phosphate carboxy-lyase (UMP-forming), EC 4.1.1.23
   Orotidylic acid + H+ → UMP + CO2  (cytosol)
   Genes: SMC77357.1

47. 5,6-Dihydrouracil amidohydrolase, EC 3.5.2.2
   H2O + Hydrouracil → H+ + 3-Ureidopropanoate  (cytosol)
   Genes: SMC64308.1 or SMC71685.1

48. N-Carbamoyl-beta-alanine amidohydrolase, EC 3.5.1.6
   3-Ureidopropanoate + H2O + 2 H+ → NH3 + beta-Alanine + CO2  (cytosol)
   Genes: SMC64258.1

49. 5,6-Dihydrothymine amidohydrolase, EC 3.5.2.2
   Dihydrothymine + H2O → H+ + 3-Ureidoisobutyrate  (cytosol)
   Genes: SMC64308.1 or SMC71685.1

50. 3-Ureidoisobutyrate amidohydrolase, EC 3.5.1.6
   3-Ureidoisobutyrate + H2O + 2 H+ → 3-Aminoisobutanoate + CO2 + NH3  (cytosol)
   Genes: SMC64258.1

51. ATP:UDP phosphotransferase, EC 2.7.4.6
   ATP + UDP → ADP + UTP  (cytosol)

52. Uridine triphosphate pyrophosphohydrolase, EC 3.6.1.19, 3.6.1.8
   H2O + UTP → PPi + 2 H+ + UMP  (cytosol)
   Genes: SMC54698.1

53. UTP:L-glutamine amido-ligase (ADP-forming), EC 6.3.4.2
   H2O + ATP + L-Glutamine + UTP → ADP + Phosphate + L-Glutamate + CTP + 2 H+  (cytosol)
   Genes: SMC57592.1

54. 2'-Deoxyuridine 5'-triphosphate:oxydized-thioredoxin 2'-oxidoreductase, EC 1.17.4.2
   trdrd + CTP → trdox + H2O + dCTP  (cytosol)
   Genes: SMC76295.1

55. dCTP aminohydrolase, EC 3.5.4.13
   H2O + H+ + dCTP → NH3 + dUTP  (cytosol)
   Genes: SMC50966.1

56. dUTP nucleotidohydrolase, EC 3.6.1.19, 3.6.1.23
   H2O + dUTP → PPi + 2 H+ + dUMP  (cytosol)
   Genes: SMC56887.1

57. NADPH:oxidized-thioredoxin oxidoreductase, EC 1.6.4.5, 1.8.1.9
   NADPH + H+ + trdox ⇌ NADP + trdrd  (cytosol)
   Genes: SMC47745.1

58. 2'-Deoxyuridine 5'-triphosphate:oxydized-thioredoxin 2'-oxidoreductase, EC 1.17.4.2
   UTP + trdrd → H2O + dUTP + trdox  (cytosol)
   Genes: SMC76295.1

59. CTP aminohydrolase, EC 3.5.4.13
   H2O + CTP + H+ → NH3 + UTP  (cytosol)
   Genes: SMC50966.1

60. UTP:ammonia ligase(ADP-forming), EC 6.3.4.2
   ATP + NH3 + UTP → ADP + Phosphate + CTP + 2 H+  (cytosol)
   Genes: SMC57592.1

61. CTP diphosphohydrolase (diphosphate-forming), EC 3.6.1.-, 3.6.1.65, 3.6.1.8
   H2O + CTP → PPi + CMP + 2 H+  (cytosol)
   Genes: SMC54698.1

Genes: SMC39940.1, SMC64258.1, SMC54144.1, SMC55329.1, SMC86813.1, SMC37747.1, SMC76295.1, SMC77357.1, SMC72972.1, SMC42070.1, SMC77348.1, SMC54698.1, SMC56168.1, SMC64280.1, SMC56241.1, SMC36141.1, SMC57592.1, SMC60761.1, SMC50966.1, SMC87662.1, SMC87666.1, SMC77484.1, SMC77369.1, SMC77374.1, SMC47841.1, SMC71598.1, SMC64308.1, SMC71685.1, SMC37046.1, SMC54657.1, SMC56887.1, SMC47745.1, SMC71949.1

Subsystem: Pyrimidine metabolism